A KEGG organism pathway
Organism: Natronorubrum aibiense (Prokaryotes > Archaea > Methanobacteriota > Natronorubrum)
The steps and any description are KEGG's general ones. This genome's genes are matched to them by orthology.

[Reaction sequence 1 (genes listed for only part of it)]
Step 1: Palmitoyl-CoA => trans-Hexadec-2-enoyl-CoA. Palmitoyl-CoA + FAD <=> trans-Hexadec-2-enoyl-CoA + FADH2 (R01279, EC 1.3.8.7). Catalysed by acyl-CoA dehydrogenase: GCU68_02215, GCU68_04220, GCU68_06285, GCU68_16475, GCU68_20765.
Step 2: trans-Hexadec-2-enoyl-CoA <=> (S)-3-Hydroxyhexadecanoyl-CoA. Reaction R04738. No gene is listed for this step.
Step 3: (S)-3-Hydroxyhexadecanoyl-CoA <=> 3-Oxopalmitoyl-CoA. Reaction R04737. No gene is listed for this step.
Step 4: 3-Oxopalmitoyl-CoA <=> Tetradecanoyl-CoA + Acetyl-CoA. Tetradecanoyl-CoA + Acetyl-CoA <=> CoA + 3-Oxopalmitoyl-CoA (R03991, EC 2.3.1.16). Catalysed by acetyl-CoA acyltransferase: GCU68_04615, GCU68_16470, GCU68_17850.
Step 5: Tetradecanoyl-CoA => trans-Tetradec-2-enoyl-CoA. Tetradecanoyl-CoA + FAD <=> trans-Tetradec-2-enoyl-CoA + FADH2 (R03990, EC 1.3.8.7). Catalysed by acyl-CoA dehydrogenase: GCU68_02215, GCU68_04220, GCU68_06285, GCU68_16475, GCU68_20765.
Step 6: trans-Tetradec-2-enoyl-CoA <=> (S)-3-Hydroxytetradecanoyl-CoA. Reaction R04740. No gene is listed for this step.
Step 7: (S)-3-Hydroxytetradecanoyl-CoA <=> 3-Oxotetradecanoyl-CoA. Reaction R04739. No gene is listed for this step.
Step 8: 3-Oxotetradecanoyl-CoA <=> Lauroyl-CoA + Acetyl-CoA. Lauroyl-CoA + Acetyl-CoA <=> CoA + 3-Oxotetradecanoyl-CoA (R03858, EC 2.3.1.16). Catalysed by acetyl-CoA acyltransferase: GCU68_04615, GCU68_16470, GCU68_17850.
Step 9: Lauroyl-CoA => 2-trans-Dodecenoyl-CoA. Lauroyl-CoA + FAD <=> 2-trans-Dodecenoyl-CoA + FADH2 (R03857, EC 1.3.8.7). Catalysed by acyl-CoA dehydrogenase: GCU68_02215, GCU68_04220, GCU68_06285, GCU68_16475, GCU68_20765.
Step 10: 2-trans-Dodecenoyl-CoA <=> (S)-3-Hydroxydodecanoyl-CoA. Reaction R04170. No gene is listed for this step.
Step 11: (S)-3-Hydroxydodecanoyl-CoA <=> 3-Oxododecanoyl-CoA. Reaction R04741. No gene is listed for this step.
Step 12: 3-Oxododecanoyl-CoA <=> Decanoyl-CoA + Acetyl-CoA. Decanoyl-CoA + Acetyl-CoA <=> CoA + 3-Oxododecanoyl-CoA (R04742, EC 2.3.1.16). Catalysed by acetyl-CoA acyltransferase: GCU68_04615, GCU68_16470, GCU68_17850.
Step 13: Decanoyl-CoA => trans-Dec-2-enoyl-CoA. Decanoyl-CoA + FAD <=> trans-Dec-2-enoyl-CoA + FADH2 (R04754, EC 1.3.8.7). Catalysed by acyl-CoA dehydrogenase: GCU68_02215, GCU68_04220, GCU68_06285, GCU68_16475, GCU68_20765.
Step 14: trans-Dec-2-enoyl-CoA <=> (S)-Hydroxydecanoyl-CoA. Reaction R04744. No gene is listed for this step.
Step 15: (S)-Hydroxydecanoyl-CoA <=> 3-Oxodecanoyl-CoA. Reaction R04743. No gene is listed for this step.
Step 16: 3-Oxodecanoyl-CoA <=> Octanoyl-CoA + Acetyl-CoA. Octanoyl-CoA + Acetyl-CoA <=> CoA + 3-Oxodecanoyl-CoA (R03778, EC 2.3.1.16). Catalysed by acetyl-CoA acyltransferase: GCU68_04615, GCU68_16470, GCU68_17850.
Step 17: Octanoyl-CoA => trans-Oct-2-enoyl-CoA. Octanoyl-CoA + FAD <=> trans-Oct-2-enoyl-CoA + FADH2 (R03777, EC 1.3.8.7). Catalysed by acyl-CoA dehydrogenase: GCU68_02215, GCU68_04220, GCU68_06285, GCU68_16475, GCU68_20765.
Step 18: trans-Oct-2-enoyl-CoA <=> (S)-3-Hydroxyoctanoyl-CoA. Reaction R04746. No gene is listed for this step.
Step 19: (S)-3-Hydroxyoctanoyl-CoA <=> 3-Oxooctanoyl-CoA. Reaction R04745. No gene is listed for this step.
Step 20: 3-Oxooctanoyl-CoA <=> Hexanoyl-CoA + Acetyl-CoA. Hexanoyl-CoA + Acetyl-CoA <=> CoA + 3-Oxooctanoyl-CoA (R04747, EC 2.3.1.16). Catalysed by acetyl-CoA acyltransferase: GCU68_04615, GCU68_16470, GCU68_17850.
Step 21: Hexanoyl-CoA => trans-Hex-2-enoyl-CoA. Hexanoyl-CoA + FAD <=> trans-Hex-2-enoyl-CoA + FADH2 (R04751, EC 1.3.8.7). Catalysed by acyl-CoA dehydrogenase: GCU68_02215, GCU68_04220, GCU68_06285, GCU68_16475, GCU68_20765.
Step 22: trans-Hex-2-enoyl-CoA <=> (S)-Hydroxyhexanoyl-CoA. Reaction R04749. No gene is listed for this step.
Step 23: (S)-Hydroxyhexanoyl-CoA <=> 3-Oxohexanoyl-CoA. Reaction R04748. No gene is listed for this step.
Step 24: 3-Oxohexanoyl-CoA <=> Butanoyl-CoA + Acetyl-CoA. Acetyl-CoA + Butanoyl-CoA <=> CoA + 3-Oxohexanoyl-CoA (R01177, EC 2.3.1.16, 2.3.1.9). Catalysed by acetyl-CoA C-acetyltransferase: GCU68_06700, GCU68_10430, GCU68_15480, GCU68_19425, GCU68_19440, GCU68_20405, GCU68_20740; acetyl-CoA acyltransferase: GCU68_04615, GCU68_16470, GCU68_17850.
Step 25: Butanoyl-CoA <=> Crotonoyl-CoA. Butanoyl-CoA + FAD <=> FADH2 + Crotonoyl-CoA (R01175, EC 1.3.8.7). Catalysed by acyl-CoA dehydrogenase: GCU68_02215, GCU68_04220, GCU68_06285, GCU68_16475, GCU68_20765.
Step 26: Crotonoyl-CoA <=> (S)-3-Hydroxybutanoyl-CoA. Reaction R03026. No gene is listed for this step.
Step 27: (S)-3-Hydroxybutanoyl-CoA <=> Acetoacetyl-CoA. Reaction R01975. No gene is listed for this step.
Step 28: Acetoacetyl-CoA <=> Acetyl-CoA. 2 Acetyl-CoA <=> CoA + Acetoacetyl-CoA (R00238, EC 2.3.1.16, 2.3.1.9). Catalysed by acetyl-CoA C-acetyltransferase: GCU68_06700, GCU68_10430, GCU68_15480, GCU68_19425, GCU68_19440, GCU68_20405, GCU68_20740; acetyl-CoA acyltransferase: GCU68_04615, GCU68_16470, GCU68_17850.

[Further reactions]
* Acetoacetyl-[acp] => (3R)-3-Hydroxybutanoyl-[acyl-carrier protein]. (3R)-3-Hydroxybutanoyl-[acyl-carrier protein] + NADP+ <=> Acetoacetyl-[acp] + NADPH + H+ (R04533, EC 1.1.1.100). Catalysed by 3-oxoacyl-[acyl-carrier protein] reductase: GCU68_00545, GCU68_01880, GCU68_02655, GCU68_03310, GCU68_04160, GCU68_09030, GCU68_11530, GCU68_12105, GCU68_18695, GCU68_19355.
* 3-Oxohexanoyl-[acp] => (3R)-3-Hydroxyhexanoyl-[acyl-carrier protein]. (3R)-3-Hydroxyhexanoyl-[acyl-carrier protein] + NADP+ <=> 3-Oxohexanoyl-[acp] + NADPH + H+ (R04953, EC 1.1.1.100). Catalysed by 3-oxoacyl-[acyl-carrier protein] reductase: GCU68_00545, GCU68_01880, GCU68_02655, GCU68_03310, GCU68_04160, GCU68_09030, GCU68_11530, GCU68_12105, GCU68_18695, GCU68_19355.
* 3-Oxooctanoyl-[acp] => (3R)-3-Hydroxyoctanoyl-[acyl-carrier protein]. (3R)-3-Hydroxyoctanoyl-[acyl-carrier protein] + NADP+ <=> 3-Oxooctanoyl-[acp] + NADPH + H+ (R04536, EC 1.1.1.100). Catalysed by 3-oxoacyl-[acyl-carrier protein] reductase: GCU68_00545, GCU68_01880, GCU68_02655, GCU68_03310, GCU68_04160, GCU68_09030, GCU68_11530, GCU68_12105, GCU68_18695, GCU68_19355.
* 3-Oxodecanoyl-[acp] => (3R)-3-Hydroxydecanoyl-[acyl-carrier protein]. (3R)-3-Hydroxydecanoyl-[acyl-carrier protein] + NADP+ <=> 3-Oxodecanoyl-[acp] + NADPH (R04534, EC 1.1.1.100). Catalysed by 3-oxoacyl-[acyl-carrier protein] reductase: GCU68_00545, GCU68_01880, GCU68_02655, GCU68_03310, GCU68_04160, GCU68_09030, GCU68_11530, GCU68_12105, GCU68_18695, GCU68_19355.
* 3-Oxododecanoyl-[acp] => (3R)-3-Hydroxydodecanoyl-[acyl-carrier protein]. (3R)-3-Hydroxydodecanoyl-[acyl-carrier protein] + NADP+ <=> 3-Oxododecanoyl-[acp] + NADPH + H+ (R04964, EC 1.1.1.100). Catalysed by 3-oxoacyl-[acyl-carrier protein] reductase: GCU68_00545, GCU68_01880, GCU68_02655, GCU68_03310, GCU68_04160, GCU68_09030, GCU68_11530, GCU68_12105, GCU68_18695, GCU68_19355.
* 3-Oxotetradecanoyl-[acp] => (3R)-3-Hydroxytetradecanoyl-[acyl-carrier protein]. (3R)-3-Hydroxytetradecanoyl-[acyl-carrier protein] + NADP+ <=> 3-Oxotetradecanoyl-[acp] + NADPH + H+ (R04566, EC 1.1.1.100). Catalysed by 3-oxoacyl-[acyl-carrier protein] reductase: GCU68_00545, GCU68_01880, GCU68_02655, GCU68_03310, GCU68_04160, GCU68_09030, GCU68_11530, GCU68_12105, GCU68_18695, GCU68_19355.
* 3-Oxohexadecanoyl-[acp] => (3R)-3-Hydroxypalmitoyl-[acyl-carrier protein]. (3R)-3-Hydroxypalmitoyl-[acyl-carrier protein] + NADP+ <=> 3-Oxohexadecanoyl-[acp] + NADPH + H+ (R04543, EC 1.1.1.100). Catalysed by 3-oxoacyl-[acyl-carrier protein] reductase: GCU68_00545, GCU68_01880, GCU68_02655, GCU68_03310, GCU68_04160, GCU68_09030, GCU68_11530, GCU68_12105, GCU68_18695, GCU68_19355.
* Acetyl-CoA => Malonyl-CoA. ATP + Acetyl-CoA + HCO3- <=> ADP + Orthophosphate + Malonyl-CoA (R00742, EC 6.4.1.2). Catalysed by acetyl-CoA carboxylase biotin carboxyl carrier protein: GCU68_20980; acetyl-CoA/propionyl-CoA/long-chain acyl-CoA carboxylase, biotin carboxylase, biotin carboxyl carrier protein: GCU68_06280, GCU68_15425, GCU68_20970.
* Hexadecanoic acid => Palmitoyl-CoA. ATP + Hexadecanoic acid + CoA <=> AMP + Palmitoyl-CoA + Diphosphate (R01280, EC 6.2.1.3). Catalysed by long-chain-fatty-acid---CoA ligase: GCU68_04660, GCU68_06800, GCU68_13795, GCU68_15610, GCU68_17860.
* 3-Oxostearoyl-[acp] => (3R)-3-Hydroxyoctadecanoyl-[acyl-carrier protein]. 3-Oxostearoyl-[acp] + NADPH + H+ <=> (3R)-3-Hydroxyoctadecanoyl-[acyl-carrier protein] + NADP+ (R07763, EC 1.1.1.100). Catalysed by 3-oxoacyl-[acyl-carrier protein] reductase: GCU68_00545, GCU68_01880, GCU68_02655, GCU68_03310, GCU68_04160, GCU68_09030, GCU68_11530, GCU68_12105, GCU68_18695, GCU68_19355.

The pathway described above: Fatty acid metabolism - Natronorubrum aibiense
KEGG pathway nas01212
Class: Pathway map

[Modules complete in this genome]
* beta-Oxidation, acyl-CoA synthesis (M00086)
